Membrane Metabolism in Parvimonas micra KCOM 1535 ChDC B708
Subsystem of EMBL GEMs Parvimonas micra KCOM 1535 ChDC B708, a genome-scale metabolic model of Parvimonas micra KCOM 1535 ChDC B708. It holds 9 reactions.
The model file names no subsystems; reactions are grouped by the subsystem or pathway that their identifiers have in BiGG, VMH, KEGG or MetaCyc, so a group may be only a fragment of its pathway.

- 3 H+ + (S)-Methylmalonyl-CoA + 2 NADPH + Arachidic acid -> CO2 + CoA + H2O + 2 NADP+ + Methyl behenic acid in the cytosol. FASm220, no gene assigned.
- 3 H+ + (S)-Methylmalonyl-CoA + 2 NADPH + Methyl behenic acid -> CO2 + CoA + H2O + 2 NADP+ + Dimethyl lignoceric acid in the cytosol. FASm240, no gene assigned.
- 3 H+ + (S)-Methylmalonyl-CoA + 2 NADPH + Dimethyl lignoceric acid -> CO2 + CoA + H2O + 2 NADP+ + Tri-methyl hexacosanoate in the cytosol. FASm260, no gene assigned.
- 3 H+ + (S)-Methylmalonyl-CoA + 2 NADPH + Tri-methyl hexacosanoate -> CO2 + CoA + H2O + 2 NADP+ + Tetra-methyl octacosanoate in the cytosol. FASm280, no gene assigned.
- 2 H+ + 2 Tetra-methyl octacosanoate + Phthiocerol A -> 2 H2O + Phthiocerol dimycocerosate A (Mtb) in the cytosol. PDIMAS, no gene assigned.
- 14 H+ + 2 Malonyl-CoA + 2 (S)-Methylmalonyl-CoA + 10 NADPH + Eicosanoyl-ACP (n-C20:0) -> 2 CO2 + 4 CoA + 5 H2O + 10 NADP+ + Phthiocerol precursor bound ACP in the cytosol. PREPTHS, no gene assigned.
- H2O + Phthiocerol precursor bound ACP -> Acyl carrier protein + H+ + Phthiocerol precursor in the cytosol. PREPHACPH, no gene assigned.
- H+ + Phthiocerol precursor -> CO2 + Phthiodolone in the cytosol. PHTHDLS, no gene assigned.
- S-Adenosyl-L-methionine + NADPH + Phthiodolone -> S-Adenosyl-L-homocysteine + NADP+ + Phthiocerol A in the cytosol. PHTHS, no gene assigned.